Amino acid metabolism: Valine, Leucine and Isoleucine biosynthesis in an organism or community that the file does not name
Subsystem of P3_C1 (Mvgnu/glyclact), a genome-scale metabolic model of an organism or community that the file does not name. It holds 3 reactions and 1 gene.
The model file names no subsystems; reactions are grouped by the subsystem or pathway that their identifiers have in BiGG, VMH, KEGG or MetaCyc, so a group may be only a fragment of its pathway.

1. Acetolactate synthase (step 2)
   2-(alpha-Hydroxyethyl)thiamine diphosphate + Pyruvate -> (S)-2-Acetolactate + Thiamine diphosphate  (cytosol)
   Genes: JPAIHIEJ_01334

2. Ketol-acid reductoisomerase
   (S)-2-Aceto-2-hydroxybutanoate -> (R)-3-Hydroxy-3-methyl-2-oxopentanoate  (cytosol)

3. Ketol-acid reductoisomerase, (R)-2,3-Dihydroxy-3-methylpentanoate forming
   (R)-3-Hydroxy-3-methyl-2-oxopentanoate + H+ + NADPH -> (R)-2,3-Dihydroxy-3-methylpentanoate + NADP+  (cytosol)